Lysine biosynthesis in Arabidopsis thaliana
Subsystem of Model Exported from COBRA Toolbox (emilpaulitz/PCM), a genome-scale metabolic model of Arabidopsis thaliana. It holds 7 reactions and 11 genes.

1. ATP:L-aspartate 4-phosphotransferase (R00480), EC 2.7.2.4
   Adenosine 5-triphosphate + Aspartate → Adenosine 5-diphosphate + Aspartyl-4-phosphate  (chloroplast)
   Genes: LOC122053324 or lcl_NC_055990.1_prot_XP_042468403.1_776
   Rhea 23776, 23777; KEGG R00480; MetaNetX MNXR96085

2. L-Aspartate-4-semialdehyde:NADP+ oxidoreductase (phosphorylating) (R02291), EC 1.2.1.11
   Nicotinamide adenine dinucleotide phosphate + Orthophosphate + Aspartate 4-semialdehyde ⇌ Nicotinamide adenine dinucleotide phosphate - reduced + H+, proton + Aspartyl-4-phosphate  (chloroplast)
   Genes: LOC122020492 or LOC122024274
   Rhea 24284, 24285; KEGG R02291; MetaNetX MNXR96039

3. L-homoserine:NADP+ oxidoreductase (R01775), EC 1.1.1.3
   Nicotinamide adenine dinucleotide phosphate + Homoserine ⇌ Nicotinamide adenine dinucleotide phosphate - reduced + H+, proton + Aspartate 4-semialdehyde  (chloroplast)
   Rhea 15761, 15762; KEGG R01775; MetaNetX MNXR100734

4. 2,3,4,5-tetrahydrodipicolinate:NAD+ 4-oxidoreductase (R04198), EC 1.17.1.8
   H2O, water + Nicotinamide adenine dinucleotide + 2,3,4,5-Tetrahydrodipicolinate ⇌ Nicotinamide adenine dinucleotide - reduced + H+, proton + (2S,4S)-4-Hydroxy-2,3,4,5-tetrahydrodipicolinate  (chloroplast)
   Genes: LOC122030017
   Rhea 35323, 35324; KEGG R04198; MetaNetX MNXR108727

5. 2,3,4,5-tetrahydrodipicolinate:NADP+ 4-oxidoreductase (R04199), EC 1.17.1.8
   H2O, water + Nicotinamide adenine dinucleotide phosphate + 2,3,4,5-Tetrahydrodipicolinate ⇌ Nicotinamide adenine dinucleotide phosphate - reduced + H+, proton + (2S,4S)-4-Hydroxy-2,3,4,5-tetrahydrodipicolinate  (chloroplast)
   Genes: LOC122030017
   Rhea 35331, 35332; KEGG R04199; MetaNetX MNXR148597

6. LL-2,6-diaminoheptanedioate:2-oxoglutarate aminotransferase (R07613), EC 2.6.1.83
   alpha-Ketoglutarate, 2-Oxoglutarate + Diaminopimelate ⇌ H2O, water + Glutamate + H+, proton + 2,3,4,5-Tetrahydrodipicolinate  (chloroplast)
   Genes: LOC121970303 or LOC121975392 or LOC122042237 or LOC122046768
   Rhea 23988, 23989; KEGG R07613; MetaNetX MNXR97144

7. LL-2,6-Diaminoheptanedioate 2-epimerase (R02735), EC 5.1.1.7
   Diaminopimelate ⇌ meso-Diaminopimelate  (chloroplast)
   Genes: LOC122007809 or LOC122016209
   Rhea 15393, 15394; KEGG R02735; MetaNetX MNXR97143